Acarbose and validamycin biosynthesis - Sulfitobacter sp. JL08
KEGG pathway suli00525
Organism: Sulfitobacter sp. JL08 (Prokaryotes > Bacteria > Alphaproteobacteria > Sulfitobacter)
The steps and any description are KEGG's general ones. This genome's genes are matched to them by orthology.
Class: Metabolism > Biosynthesis of other secondary metabolites

Reactions:
- D-Glucose 1-phosphate => dTDP-glucose. dTTP + D-Glucose 1-phosphate <=> Diphosphate + dTDP-glucose (R02328, EC 2.7.7.24). Catalysed by glucose-1-phosphate thymidylyltransferase: rfbA (C1J05_07360).
- dTDP-glucose => dTDP-4-oxo-6-deoxy-D-glucose. dTDP-glucose <=> dTDP-4-oxo-6-deoxy-D-glucose + H2O (R06513, EC 4.2.1.46). Catalysed by dTDP-glucose 4,6-dehydratase: rfbB (C1J05_07370).
